GDP-glucose biosynthesis in an organism or community that the file does not name
Subsystem of GCA_030284685.1 (dienerlab/2026_strain_course), a genome-scale metabolic model of an organism or community that the file does not name. It holds 42 reactions and 3 genes.

reaction | equation | compartment | EC | gene rule | PMID
ATP:D-glucose 6-phosphotransferase | ATP + D-Glucose → H+ + ADP + D-glucose-6-phosphate | cytosol | 2.7.1.1, 2.7.1.2 | JASUZV010000005_1_82 | -
alpha-D-Glucose 1-phosphate 1,6-phosphomutase | Glucose-1-phosphate ⇌ D-glucose-6-phosphate | cytosol | 5.4.2.2 | JASUZV010000001_1_78 | -
ITP:D-glucose 6-phosphotransferase | D-Glucose + ITP → H+ + D-glucose-6-phosphate + IDP | cytosol | 2.7.1.1, 2.7.1.2 | JASUZV010000005_1_82 | -
ATP:D-fructose 6-phosphotransferase | ATP + D-Fructose → H+ + ADP + D-fructose-6-phosphate | cytosol | 2.7.1.1, 2.7.1.2 | JASUZV010000005_1_82 | -
ITP:D-fructose 6-phosphotransferase | ITP + D-Fructose → H+ + IDP + D-fructose-6-phosphate | cytosol | 2.7.1.1, 2.7.1.2 | JASUZV010000005_1_82 | -
D-Ribose 1,5-phosphomutase | Ribose 1-phosphate ⇌ ribose-5-phosphate | cytosol | 5.4.2.7 | JASUZV010000001_1_78 or JASUZV010000003_1_48 | -
dATP:D-glucose 6-phosphotransferase | D-Glucose + dATP → H+ + D-glucose-6-phosphate + dADP | cytosol | 2.7.1.1, 2.7.1.2 | JASUZV010000005_1_82 | -
dATP:D-fructose 6-phosphotransferase | D-Fructose + dATP → H+ + D-fructose-6-phosphate + dADP | cytosol | 2.7.1.1, 2.7.1.2 | JASUZV010000005_1_82 | -
ATP:D-mannose 6-phosphotransferase | ATP + D-Mannose → H+ + ADP + D-mannose-6-phosphate | cytosol | 2.7.1.1, 2.7.1.2 | JASUZV010000005_1_82 | -
ITP:D-mannose 6-phosphotransferase | ITP + D-Mannose → H+ + IDP + D-mannose-6-phosphate | cytosol | 2.7.1.1, 2.7.1.2 | JASUZV010000005_1_82 | -
dATP:D-mannose 6-phosphotransferase | dATP + D-Mannose → H+ + D-mannose-6-phosphate + dADP | cytosol | 2.7.1.1, 2.7.1.2 | JASUZV010000005_1_82 | -
ATP:beta-D-glucose 6-phosphotransferase | beta-D-Glucose + ATP → H+ + ADP + beta-D-Glucose 6-phosphate | cytosol | 2.7.1.1, 2.7.1.2 | JASUZV010000005_1_82 | -
alpha-D-glucose 1,6-phosphomutase | Glucose-1-phosphate ⇌ beta-D-Glucose 6-phosphate | cytosol | 5.4.2.2 | JASUZV010000001_1_78 | -
ATP:D-glucosamine 6-phosphotransferase | ATP + GLUM → H+ + ADP + D-Glucosamine phosphate | cytosol | 2.7.1.1, 2.7.1.2 | JASUZV010000005_1_82 | -
ITP:D-glucosamine 6-phosphotransferase | ITP + GLUM → H+ + IDP + D-Glucosamine phosphate | cytosol | 2.7.1.1, 2.7.1.2 | JASUZV010000005_1_82 | -
dATP:D-glucosamine 6-phosphotransferase | dATP + GLUM → H+ + D-Glucosamine phosphate + dADP | cytosol | 2.7.1.1, 2.7.1.2 | JASUZV010000005_1_82 | -
ATP:D-hexose 6-phosphotransferase | ATP + D-Hexose → ADP + D-Hexose 6-phosphate | cytosol | 2.7.1.1, 2.7.1.2 | JASUZV010000005_1_82 | -
ITP:D-hexose 6-phosphotransferase | ITP + D-Hexose → IDP + D-Hexose 6-phosphate | cytosol | 2.7.1.1, 2.7.1.2 | JASUZV010000005_1_82 | -
dATP:D-hexose 6-phosphotransferase | dATP + D-Hexose → dADP + D-Hexose 6-phosphate | cytosol | 2.7.1.1, 2.7.1.2 | JASUZV010000005_1_82 | -
ATP:D-hexose 6-phosphotransferase | ATP + Sorbitol → H+ + ADP + Sorbitol 6-phosphate | cytosol | 2.7.1.1, 2.7.1.2 | JASUZV010000005_1_82 | -
ITP:D-hexose 6-phosphotransferase | ITP + Sorbitol → H+ + IDP + Sorbitol 6-phosphate | cytosol | 2.7.1.1, 2.7.1.2 | JASUZV010000005_1_82 | -
dATP:D-hexose 6-phosphotransferase | dATP + Sorbitol → H+ + dADP + Sorbitol 6-phosphate | cytosol | 2.7.1.1, 2.7.1.2 | JASUZV010000005_1_82 | -
alpha-D-Hexose 1-phosphate 1,6-phosphomutase | alpha-D-Hexose 1-phosphate ⇌ alpha-D-Hexose 6-phosphate | cytosol | 5.4.2.2 | JASUZV010000001_1_78 | -
ITP:D-glucose 6-phosphotransferase | ITP + ALPHA-D-GLUCOSE → H+ + IDP + 6-O-phosphonato-alpha-D-glucopyranose | cytosol | 2.7.1.1, 2.7.1.2 | JASUZV010000005_1_82 | -
ITP:D-glucose 6-phosphotransferase | beta-D-Glucose + ITP → H+ + IDP + beta-D-Glucose 6-phosphate | cytosol | 2.7.1.1, 2.7.1.2 | JASUZV010000005_1_82 | -
ATP:D-fructose 6-phosphotransferase | ATP + D-Fructose → H+ + ADP + 6-O-phosphonato-beta-D-fructofuranose | cytosol | 2.7.1.1, 2.7.1.2 | JASUZV010000005_1_82 | -
ITP:D-fructose 6-phosphotransferase | ITP + D-Fructose → H+ + IDP + 6-O-phosphonato-beta-D-fructofuranose | cytosol | 2.7.1.1, 2.7.1.2 | JASUZV010000005_1_82 | -
D-Ribose 1,5-phosphomutase | Ribose 1-phosphate ⇌ alpha-D-Ribose 5-phosphate | cytosol | 5.4.2.7 | JASUZV010000001_1_78 or JASUZV010000003_1_48 | -
dATP:D-glucose 6-phosphotransferase | dATP + ALPHA-D-GLUCOSE → H+ + dADP + 6-O-phosphonato-alpha-D-glucopyranose | cytosol | 2.7.1.1, 2.7.1.2 | JASUZV010000005_1_82 | -
dATP:D-glucose 6-phosphotransferase | beta-D-Glucose + dATP → H+ + dADP + beta-D-Glucose 6-phosphate | cytosol | 2.7.1.1, 2.7.1.2 | JASUZV010000005_1_82 | -
dATP:D-fructose 6-phosphotransferase | D-Fructose + dATP → H+ + dADP + 6-O-phosphonato-beta-D-fructofuranose | cytosol | 2.7.1.1, 2.7.1.2 | JASUZV010000005_1_82 | -
ATP:D-mannose 6-phosphotransferase | ATP + ALPHA-D-MANNOSE → H+ + ADP + D-mannose-6-phosphate | cytosol | 2.7.1.1, 2.7.1.2 | JASUZV010000005_1_82 | -
ATP:D-mannose 6-phosphotransferase | ATP + beta-D-Mannose → H+ + ADP + D-mannose-6-phosphate | cytosol | 2.7.1.1, 2.7.1.2 | JASUZV010000005_1_82 | -
ITP:D-mannose 6-phosphotransferase | ITP + ALPHA-D-MANNOSE → H+ + IDP + D-mannose-6-phosphate | cytosol | 2.7.1.1, 2.7.1.2 | JASUZV010000005_1_82 | -
ITP:D-mannose 6-phosphotransferase | ITP + beta-D-Mannose → H+ + IDP + D-mannose-6-phosphate | cytosol | 2.7.1.1, 2.7.1.2 | JASUZV010000005_1_82 | -
dATP:D-mannose 6-phosphotransferase | dATP + ALPHA-D-MANNOSE → H+ + D-mannose-6-phosphate + dADP | cytosol | 2.7.1.1, 2.7.1.2 | JASUZV010000005_1_82 | -
dATP:D-mannose 6-phosphotransferase | dATP + beta-D-Mannose → H+ + D-mannose-6-phosphate + dADP | cytosol | 2.7.1.1, 2.7.1.2 | JASUZV010000005_1_82 | -
ATP:alpha-D-glucose 6-phosphotransferase | ATP + ALPHA-D-GLUCOSE → H+ + ADP + 6-O-phosphonato-alpha-D-glucopyranose | cytosol | 2.7.1.1, 2.7.1.2 | JASUZV010000005_1_82 | -
ATP:D-glucosamine 6-phosphotransferase | ATP + beta-D-Glucosamine → H+ + ADP + D-Glucosamine phosphate | cytosol | 2.7.1.1, 2.7.1.2 | JASUZV010000005_1_82 | -
ITP:D-glucosamine 6-phosphotransferase | ITP + beta-D-Glucosamine → H+ + IDP + D-Glucosamine phosphate | cytosol | 2.7.1.1, 2.7.1.2 | JASUZV010000005_1_82 | -
dATP:D-glucosamine 6-phosphotransferase | dATP + beta-D-Glucosamine → H+ + D-Glucosamine phosphate + dADP | cytosol | 2.7.1.1, 2.7.1.2 | JASUZV010000005_1_82 | -
ATP:D-fructose 6-phosphotransferase | ATP + FRUCTOSE → H+ + ADP + 6-O-phosphonato-beta-D-fructofuranose | cytosol | 2.7.1.1, 2.7.1.2 | JASUZV010000005_1_82 | -